BF_LR (itsamit/BovineGut): Reactions with no subsystem (part 5 of 5)
Organism: an organism or community that the file does not name
819 reactions and 436 genes.

reaction | equation | compartment | EC | gene rule | PMID
rxn02687_c0lr: rxn02687 | (R)-Mandelate + NAD <-> Benzoylformate + NADH + H+ | c0lr | 1.1.1.379, 1.2.1.- | fig|6666666.1104740.peg.1033 | -
rxn02703_c0lr: ATP sedoheptulose 1 phosphotransferase | Volemulose + ATP <-> Sedoheptulose 1-phosphate + ADP | c0lr | 2.7.1.3 | fig|6666666.1104740.peg.2191 | -
rxn08521_c0lr: reduced riboflavin NAD plus oxidoreductase | Riboflavin + NADH + 2 H+ <-> Reduced riboflavin + NAD | c0lr | 1.5.1.30, 1.5.1.41 | fig|6666666.1104740.peg.121 | -
rxn10060_c0lr: NAD kinase (dTTP) | TTP + NAD <-> dTDP + NADP + H+ | c0lr | 2.7.1.23 | fig|6666666.1104740.peg.1948 | -
rxn12638_c0lr: methionyl aminopeptidase | gly-pro-L + H2O -> L-Proline + Glycine | c0lr | - | fig|6666666.1104740.peg.2028 or fig|6666666.1104740.peg.117 | -
rxn08792_c0lr: lactate oxidation | L-Lactate + Ubiquinone-8 -> Ubiquinol-8 + Pyruvate | c0lr | 1.1.2.3 | fig|6666666.1104740.peg.2034 or fig|6666666.1104740.peg.1623 | -
rxn05938_c0lr: pyruvate ferredoxin oxidoreductase | CO2 + Acetyl-CoA + H+ + Reducedferredoxin <-> CoA + Pyruvate + Oxidizedferredoxin | c0lr | 1.2.7.1 | - | -
rxn05939_c0lr: 2-oxoglutarate synthase (rev) | CO2 + H+ + Succinyl-CoA + Reducedferredoxin <-> CoA + 2-Oxoglutarate + Oxidizedferredoxin | c0lr | 1.2.7.3 | - | -
rxn10256_c0lr: isopentadecanoyl-Diacylglycerol kinase | 1,2-Diisopentadecanoyl-sn-glycerol + ATP <-> 1,2-diisopentadecanoyl-sn-glycerol 3-phosphate + ADP | c0lr | 2.7.1.107 | fig|6666666.1104740.peg.822 | -
rxn10223_c0lr: isopentadecanoyl-phosphatidate cytidylyltransferase | CTP + 1,2-diisopentadecanoyl-sn-glycerol 3-phosphate <-> PPi + H+ + CDP-1,2-diisopentadecanoylglycerol | c0lr | 2.7.7.41 | fig|6666666.1104740.peg.1240 | -
rxn10229_c0lr: isopentadecanoyl-CDPdiacylglycerol-serine O-phosphatidyltransferase | L-Serine + CDP-1,2-diisopentadecanoylglycerol -> CMP + 2 H+ + Diisopentadecanoylphosphatidylserine | c0lr | 2.7.8.8 | fig|6666666.1104740.peg.1845 | -
rxn10235_c0lr: isopentadecanoyl-phosphatidylserine decarboxylase | Diisopentadecanoylphosphatidylserine + 2 H+ <-> Diisopentadecanoylphosphatidylethanolamine + CO2 | c0lr | 4.1.1.65 | fig|6666666.1104740.peg.1846 | -
rxn03848_c0lr: Biuret amidohydrolase | Biuret + H2O + H+ <-> Urea + CO2 + NH3 | c0lr | 3.5.1.84 | fig|6666666.1104740.peg.1867 or fig|6666666.1104740.peg.1829 | -
rxn08300_c0lr: diacylglycerol kinase (n-C18:1) | 1,2-Diacyl-sn-glycerol dioctadec-11-enoyl + ATP <-> 1,2-dioctadec-11-enoyl-sn-glycerol 3-phosphate + ADP | c0lr | 2.7.1.107 | fig|6666666.1104740.peg.822 | -
rxn08312_c0lr: CDP-diacylglycerol synthetase (n-C18:1) | CTP + 1,2-dioctadec-11-enoyl-sn-glycerol 3-phosphate <-> PPi + H+ + CDP-1,2-dioctadec-11-enoylglycerol | c0lr | 2.7.7.41 | fig|6666666.1104740.peg.1240 | -
rxn09211_c0lr: Phosphatidylserine syntase (n-C18:1) | L-Serine + CDP-1,2-dioctadec-11-enoylglycerol -> phosphatidylserine dioctadec-11-enoyl + CMP + 2 H+ | c0lr | 2.7.8.8 | fig|6666666.1104740.peg.1845 | -
rxn09203_c0lr: Phosphatidylserine decarboxylase (n-C18:1) | 2 H+ + phosphatidylserine dioctadec-11-enoyl <-> phosphatidylethanolamine dioctadec-11-enoyl + CO2 | c0lr | 4.1.1.65 | fig|6666666.1104740.peg.1846 | -
rxn08297_c0lr: diacylglycerol kinase (n-C16:0) | 1,2-Diacyl-sn-glycerol dihexadecanoyl + ATP <-> 1,2-dihexadecanoyl-sn-glycerol 3-phosphate + ADP | c0lr | 2.7.1.107 | fig|6666666.1104740.peg.822 | -
rxn08309_c0lr: CDP-diacylglycerol synthetase (n-C16:0) | CTP + 1,2-dihexadecanoyl-sn-glycerol 3-phosphate <-> PPi + H+ + CDP-1,2-dihexadecanoylglycerol | c0lr | 2.7.7.41 | fig|6666666.1104740.peg.1240 | -
rxn09208_c0lr: Phosphatidylserine syntase (n-C16:0) | L-Serine + CDP-1,2-dihexadecanoylglycerol -> CMP + 2 H+ + phosphatidylserine dihexadecanoyl | c0lr | 2.7.8.8 | fig|6666666.1104740.peg.1845 | -
rxn09200_c0lr: Phosphatidylserine decarboxylase (n-C16:0) | phosphatidylserine dihexadecanoyl + 2 H+ <-> phosphatidylethanolamine dihexadecanoyl + CO2 | c0lr | 4.1.1.65 | fig|6666666.1104740.peg.1846 | -
rxn10322_c0lr: isopentadecanoyl-lipoteichoic acid synthesis (n=24), unlinked, D-alanine substituted | Isopentadecanoyllipoteichoic acid (n=24), linked, unsubstituted + 24 ATP + 24 D-Alanine -> Isopentadecanoyllipoteichoic acid (n=24), linked, D-alanine substituted + 24 PPi + 24 AMP + 48 H+ | c0lr | - | fig|6666666.1104740.peg.1780 | -
rxn05450_c0lr: 14-methyl-trans-pentadec-2-enoyl-ACP:NAD+ oxidoreductase (A-specific) | 14-methyl-trans-pentadec-2-enoyl-ACP + NADH + H+ -> 14-methyl-pentadecanoyl-ACP + NAD | c0lr | 1.3.1.0 | fig|6666666.1104740.peg.1453 | -
rxn03406_c0lr: Undecaprenyl-diphospho-N-acetylmuramoyl-(N-acetylglucosamine)- | Undecaprenyl-diphospho-N-acetylmuramoyl-(N-acetylglucosamine)-L-alanyl-D-glutamyl-L-lysyl-D-alanyl-D-alanine + ATP + NH3 -> Undecaprenyl-diphospho-N-acetylmuramoyl-(N-acetylglucosamine)-L-alanyl-D-glutaminyl-L-lysyl-D-alanyl-D-alanine + ADP + Phosphate + H+ | c0lr | 6.3.1.2 | fig|6666666.1104740.peg.2209 | -
rxn05448_c0lr: 10-methyl-trans-undec-2-enoyl-ACP:NAD+ oxidoreductase (A-specific) | 10-methyl-trans-undec-2-enoyl-ACP + NADH + H+ -> 10-methyl-undecanoyl-ACP + NAD | c0lr | 1.3.1.0 | fig|6666666.1104740.peg.1453 | -
rxn05425_c0lr: 10-methyl-undecanoyl-ACP:malonyl-[acyl-carrier-protein] C-acyltransferase (decarboxylating) | Malonyl-acyl-carrierprotein- + 10-methyl-undecanoyl-ACP -> 12-methyl-3-oxo-tridecanoyl-ACP + CO2 + ACP | c0lr | 2.3.1.0 | (fig|6666666.1104740.peg.1463 or fig|6666666.1104740.peg.491) and (fig|6666666.1104740.peg.1459) | -
rxn05446_c0lr: 6-methyl-trans-hept-2-enoyl-ACP:NAD+ oxidoreductase (A-specific) | 6-methyl-trans-hept-2-enoyl-ACP + NADH + H+ -> NAD + 6-methyl-heptanoyl-ACP | c0lr | 1.3.1.0 | fig|6666666.1104740.peg.1453 | -
rxn05417_c0lr: 6-methyl-heptanoyl-ACP:malonyl-[acyl-carrier-protein] C-acyltransferase (decarboxylating) | 6-methyl-heptanoyl-ACP + Malonyl-acyl-carrierprotein- -> 8-methyl-3-oxo-nonanoyl-ACP + CO2 + ACP | c0lr | 2.3.1.0 | (fig|6666666.1104740.peg.1459) and (fig|6666666.1104740.peg.1463 or fig|6666666.1104740.peg.491) | -
rxn09562_c0lr: guanylate kinase (GMP:dATP) | dATP + H+ + GMP <-> dADP + GDP | c0lr | - | fig|6666666.1104740.peg.900 | -
rxn03282_c0lr: rxn03282 | 5beta-Cholestane-3alpha,7alpha,26-triol + NAD <-> 3alpha,7alpha-Dihydroxy-5beta-cholestan-26-al + NADH + H+ | c0lr | 1.1.1.1 | fig|6666666.1104740.peg.1532 or fig|6666666.1104740.peg.721 or fig|6666666.1104740.peg.1872 | -
rxn01259_c0lr: Isomaltose 6-alpha-D-glucanohydrolase | Brachiose + H2O -> 2 D-Glucose | c0lr | 3.2.1.10 | fig|6666666.1104740.peg.168 | -
rxn13784_c0lr: RNA transcription | -> RNA transcription | c0lr | - | (fig|6666666.1104740.peg.2162) and unknown genes and (fig|6666666.1104740.peg.549) and unknown gene and (fig|6666666.1104740.peg.550) and (fig|6666666.1104740.peg.1592) and unknown gene and (fig|6666666.1104740.peg.882) and (fig|6666666.1104740.peg.2161) and (fig|6666666.1104740.peg.816) and (fig|6666666.1104740.peg.1137) and (fig|6666666.1104740.peg.596) | -
rxn08798_c0lr: Lysophospholipase L1 (2-acylglycerophosphotidate, n-C14:1) (periplasm) | 1-tetradec-7-enoyl-sn-glycerol 3-phosphate + H2O -> tetradecenoate + 2 H+ + Glycerol-3-phosphate | c0lr | 3.1.1.5 | fig|6666666.1104740.peg.1607 | -
rxn02584_c0lr: N-Methylhexanamide amidohydrolase | N-Methylhexanamide + H2O <-> Methanamine + Hexanoate | c0lr | 3.5.1.39 | fig|6666666.1104740.peg.1851 | -
rxn02379_c0lr: alpha-D-Hexose 1-phosphate 1,6-phosphomutase | alpha-D-Hexose 1-phosphate <-> alpha-D-Hexose 6-phosphate | c0lr | 5.4.2.2 | fig|6666666.1104740.peg.331 | -
rxn10321_c0lr: isotetradecanoyl-lipoteichoic acid synthesis (n=24), unlinked, D-alanine substituted | Isotetradecanoyllipoteichoic acid (n=24), linked, unsubstituted + 24 ATP + 24 D-Alanine -> Isotetradecanoyllipoteichoic acid (n=24), linked, D-alanine substituted + 24 PPi + 24 AMP + 48 H+ | c0lr | - | fig|6666666.1104740.peg.1780 | -
rxn12643_c0lr: aminopeptidase | Ala-Leu + H2O -> L-Leucine + L-Alanine | c0lr | 3.4.13.18 | fig|6666666.1104740.peg.2028 or fig|6666666.1104740.peg.117 | -
rxn05872_c0lr: Secondary_alcohol:NAD+ oxidoreductase | Secondary alcohol + NAD <-> Ketone + NADH + H+ | c0lr | 1.1.1.1 | fig|6666666.1104740.peg.721 or fig|6666666.1104740.peg.1872 or fig|6666666.1104740.peg.1532 | -
rxn13782_c0lr: Protein biosynthesis | -> Protein biosynthesis | c0lr | - | (fig|6666666.1104740.peg.1599) and (fig|6666666.1104740.peg.888) and (fig|6666666.1104740.peg.1291) and (fig|6666666.1104740.peg.826) and (fig|6666666.1104740.peg.22) and (fig|6666666.1104740.peg.1600) and (fig|6666666.1104740.peg.529) and (fig|6666666.1104740.peg.804) and (fig|6666666.1104740.peg.1591) and (fig|6666666.1104740.peg.586) and unknown gene and (fig|6666666.1104740.peg.1578) and (fig|6666666.1104740.peg.877) and (fig|6666666.1104740.peg.1992) and (fig|6666666.1104740.peg.538) and (fig|6666666.1104740.peg.1571) and (fig|6666666.1104740.peg.1068) and (fig|6666666.1104740.peg.2221) and (fig|6666666.1104740.peg.1567) and (fig|6666666.1104740.peg.1569) and (fig|6666666.1104740.peg.1568) and (fig|6666666.1104740.peg.1022) and (fig|6666666.1104740.peg.517) and (fig|6666666.1104740.peg.1581) and (fig|6666666.1104740.peg.2140) and (fig|6666666.1104740.peg.1584) and (fig|6666666.1104740.peg.1566) and (fig|6666666.1104740.peg.852) and (fig|6666666.1104740.peg.1494) and (fig|6666666.1104740.peg.1570) and (fig|6666666.1104740.peg.1576) and (fig|6666666.1104740.peg.588) and (fig|6666666.1104740.peg.2042) and (fig|6666666.1104740.peg.2222) and (fig|6666666.1104740.peg.314) and (fig|6666666.1104740.peg.274) and (fig|6666666.1104740.peg.518) and (fig|6666666.1104740.peg.1573) and (fig|6666666.1104740.peg.1183) and (fig|6666666.1104740.peg.896) and (fig|6666666.1104740.peg.2199 or fig|6666666.1104740.peg.522) and (fig|6666666.1104740.peg.1574) and (fig|6666666.1104740.peg.806) and unknown gene and (fig|6666666.1104740.peg.1184) and (fig|6666666.1104740.peg.807) and (fig|6666666.1104740.peg.1208) and (fig|6666666.1104740.peg.1593) and (fig|6666666.1104740.peg.1580) and (fig|6666666.1104740.peg.818) and (fig|6666666.1104740.peg.21) and (fig|6666666.1104740.peg.1577) and (fig|6666666.1104740.peg.398) and (fig|6666666.1104740.peg.1446) and (fig|6666666.1104740.peg.1079) and (fig|6666666.1104740.peg.580) and (fig|6666666.1104740.peg.1066) and (fig|6666666.1104740.peg.1582) and (fig|6666666.1104740.peg.1572) and (fig|6666666.1104740.peg.1585) and (fig|6666666.1104740.peg.1069) and unknown gene and (fig|6666666.1104740.peg.2165) and (fig|6666666.1104740.peg.812) and (fig|6666666.1104740.peg.279) and (fig|6666666.1104740.peg.528) and (fig|6666666.1104740.peg.1590) and (fig|6666666.1104740.peg.853) and (fig|6666666.1104740.peg.2166) and (fig|6666666.1104740.peg.819) and (fig|6666666.1104740.peg.1182) and (fig|6666666.1104740.peg.2048 or fig|6666666.1104740.peg.2047) and (fig|6666666.1104740.peg.1583) and (fig|6666666.1104740.peg.1589) and (fig|6666666.1104740.peg.1575) and (fig|6666666.1104740.peg.1579) and unknown gene | -
rxn10258_c0lr: isohexadecanoyl-Diacylglycerol kinase | 1,2-Diisohexadecanoyl-sn-glycerol + ATP <-> ADP + 1,2-diisohexadecanoyl-sn-glycerol 3-phosphate | c0lr | 2.7.1.107 | fig|6666666.1104740.peg.822 | -
rxn10225_c0lr: isohexadecanoyl-phosphatidate cytidylyltransferase | 1,2-diisohexadecanoyl-sn-glycerol 3-phosphate + CTP <-> PPi + H+ + CDP-1,2-diisohexadecanoylglycerol | c0lr | 2.7.7.41 | fig|6666666.1104740.peg.1240 | -
rxn10231_c0lr: isohexadecanoyl-CDPdiacylglycerol-serine O-phosphatidyltransferase | L-Serine + CDP-1,2-diisohexadecanoylglycerol -> Diisohexadecanoylphosphatidylserine + CMP + 2 H+ | c0lr | 2.7.8.8 | fig|6666666.1104740.peg.1845 | -
rxn10237_c0lr: isohexadecanoyl-phosphatidylserine decarboxylase | 2 H+ + Diisohexadecanoylphosphatidylserine <-> Diisohexadecanoylphosphatidylethanolamine + CO2 | c0lr | 4.1.1.65 | fig|6666666.1104740.peg.1846 | -
rxn08847_c0lr: Lysophospholipase L2 (2-acylglycerophosphoglycerol, n-C14:1) | 2-Acyl-sn-glycero-3-phosphoglycerol tetradec-7-enoyl + H2O -> H+ + Glycerophosphoglycerol + tetradecenoate | c0lr | 3.1.1.5 | fig|6666666.1104740.peg.1607 | -
rxn10316_c0lr: palmitoyl-lipoteichoic acid synthesis (n=24), unlinked, D-alanine substituted | Palmitoyllipoteichoic acid (n=24), linked, unsubstituted + 24 ATP + 24 D-Alanine -> Palmitoyllipoteichoic acid (n=24), linked, D-alanine substituted + 24 PPi + 24 AMP + 48 H+ | c0lr | - | fig|6666666.1104740.peg.1780 | -
rxn10324_c0lr: isohexadecanoyl-lipoteichoic acid synthesis (n=24), unlinked, D-alanine substituted | Isohexadecanoyllipoteichoic acid (n=24), linked, unsubstituted + 24 ATP + 24 D-Alanine -> Isohexadecanoyllipoteichoic acid (n=24), linked, D-alanine substituted + 24 PPi + 24 AMP + 48 H+ | c0lr | - | fig|6666666.1104740.peg.1780 | -
rxn09989_c0lr: Maltodextrin glucosidase (dextrin) | Dextrin + 5 H2O -> 6 D-Glucose | c0lr | - | fig|6666666.1104740.peg.168 | -
rxn02737_c0lr: UDPglucosamine 4-epimerase | UDP-glucosamine <-> UDP-galactosamine | c0lr | 5.1.3.16 | fig|6666666.1104740.peg.4 | -
rxn08025_c0lr: Arbutin 6-phosphate glucohydrolase | H2O + Arbutin-6P <-> D-glucose-6-phosphate + Quinol | c0lr | 3.2.1.86 | fig|6666666.1104740.peg.175 or fig|6666666.1104740.peg.371 or fig|6666666.1104740.peg.407 or fig|6666666.1104740.peg.1760 | -
rxn09992_c0lr: 6 phospho beta glucosidase | H2O + Salicin-6P -> D-glucose-6-phosphate + Saligenin | c0lr | - | fig|6666666.1104740.peg.1760 or fig|6666666.1104740.peg.407 or fig|6666666.1104740.peg.371 or fig|6666666.1104740.peg.175 | -
rxn05460_c0lr: 3-Oxooctodecanoyl-ACP:malonyl-[acyl-carrier-protein] C-acyltransferase (decarboxylating) | hexadecanoyl-acp + Malonyl-acyl-carrierprotein- -> 3-Oxooctodecanoyl-ACP + CO2 + ACP | c0lr | 2.3.1.0 | (fig|6666666.1104740.peg.491 or fig|6666666.1104740.peg.1463) and (fig|6666666.1104740.peg.1459) | -
rxn04132_c0lr: rxn04132 | 5-Hydroxyisourate + H2O -> CO2 + H+ + (R)-Allantoin | c0lr | - | unknown gene | -
rxn02576_c0lr: ATP:viomycin O-phosphotransferase | Viomycin + ATP <-> O-Phosphoviomycin + ADP + H+ | c0lr | 2.7.1.103 | fig|6666666.1104740.peg.822 | -
rxn10257_c0lr: anteisopentadecanoyl-Diacylglycerol kinase | 1,2-Dianteisopentadecanoyl-sn-glycerol + ATP <-> ADP + 1,2-dianteisopentadecanoyl-sn-glycerol 3-phosphate | c0lr | 2.7.1.107 | fig|6666666.1104740.peg.822 | -
rxn10224_c0lr: anteisopentadecanoyl-phosphatidate cytidylyltransferase | 1,2-dianteisopentadecanoyl-sn-glycerol 3-phosphate + CTP <-> PPi + H+ + CDP-1,2-dianteisopentadecanoylglycerol | c0lr | 2.7.7.41 | fig|6666666.1104740.peg.1240 | -
rxn10230_c0lr: anteisopentadecanoyl-CDPdiacylglycerol-serine O-phosphatidyltransferase | CDP-1,2-dianteisopentadecanoylglycerol + L-Serine -> Dianteisopentadecanoylphosphatidylserine + CMP + 2 H+ | c0lr | 2.7.8.8 | fig|6666666.1104740.peg.1845 | -
rxn10236_c0lr: anteisopentadecanoyl-phosphatidylserine decarboxylase | 2 H+ + Dianteisopentadecanoylphosphatidylserine <-> Dianteisopentadecanoylphosphatidylethanolamine + CO2 | c0lr | 4.1.1.65 | fig|6666666.1104740.peg.1846 | -
rxn10323_c0lr: anteisopentadecanoyl-lipoteichoic acid synthesis (n=24), unlinked, D-alanine substituted | Anteisopentadecanoyllipoteichoic acid (n=24), linked, unsubstituted + 24 ATP + 24 D-Alanine -> Anteisopentadecanoyllipoteichoic acid (n=24), linked, D-alanine substituted + 24 PPi + 24 AMP + 47 H+ | c0lr | - | fig|6666666.1104740.peg.1780 | -
rxn03378_c0lr: Se-Adenosylselenohomocysteine hydrolase | Se-Adenosylselenohomocysteine + H2O <-> Selenohomocysteine + Adenosine | c0lr | 3.3.1.1 | fig|6666666.1104740.peg.1889 or fig|6666666.1104740.peg.2172 | -
rxn08840_c0lr: Lysophospholipase L2 (2-acylglycerophosphoethanolamine, n-C14:1) | 2-Acyl-sn-glycero-3-phosphoethanolamine tetradec-7-enoyl + H2O -> H+ + Glycerophosphoethanolamine + tetradecenoate | c0lr | 3.1.1.5 | fig|6666666.1104740.peg.1607 | -
rxn06197_c0lr: ATP:protein-L-histidine N(pi)-phosphotransferase | Protein histidine + ATP <-> Protein N-pros-phosphohistidine + ADP + H+ | c0lr | 2.7.13.1 | fig|6666666.1104740.peg.1478 or fig|6666666.1104740.peg.533 | -
rxn06750_c0lr: rxn06750 | CMP-N-acetylneuraminate + GM2 <-> GD2 + CMP + H+ | c0lr | 2.4.99.8 | fig|6666666.1104740.peg.124 | -
rxn05445_c0lr: 4-methyl-trans-pent-2-enoyl-ACP:NAD+ oxidoreductase (A-specific) | 4-methyl-trans-pent-2-enoyl-ACP + NADH + H+ -> NAD + 4-methyl-pentanoyl-ACP | c0lr | 1.3.1.0 | fig|6666666.1104740.peg.1453 | -
rxn05413_c0lr: 4-methyl-pentanoyl-ACP:malonyl-[acyl-carrier-protein] C-acyltransferase (decarboxylating) | 4-methyl-pentanoyl-ACP + Malonyl-acyl-carrierprotein- -> 6-methyl-3-oxo-heptanoyl-ACP + CO2 + ACP | c0lr | 2.3.1.0 | (fig|6666666.1104740.peg.1463 or fig|6666666.1104740.peg.491) and (fig|6666666.1104740.peg.1459) | -
rxn05449_c0lr: 12-methyl-trans-tridec-2-enoyl-ACP:NAD+ oxidoreductase (A-specific) | 12-methyl-trans-tridec-2-enoyl-ACP + NADH + H+ -> NAD + 12-methyl-tridecanoyl-ACP | c0lr | 1.3.1.0 | fig|6666666.1104740.peg.1453 | -
rxn05429_c0lr: 12-methyl-tridecanoyl-ACP:malonyl-[acyl-carrier-protein] C-acyltransferase (decarboxylating) | 12-methyl-tridecanoyl-ACP + Malonyl-acyl-carrierprotein- -> 14-methyl-3-oxo-pentadecanoyl-ACP + CO2 + ACP | c0lr | 2.3.1.0 | (fig|6666666.1104740.peg.1463 or fig|6666666.1104740.peg.491) and (fig|6666666.1104740.peg.1459) | -
rxn06870_c0lr: [Protein]-L-serine epimerase | Protein serine <-> [Protein]-D-serine | c0lr | 5.1.1.16 | fig|6666666.1104740.peg.1320 | -
rxn00773_c0lr: ADP:D-ribose-5-phosphate adenylyltransferase | ADP + ribose-5-phosphate <-> Phosphate + ADPribose | c0lr | 2.7.7.35 | fig|6666666.1104740.peg.684 | -
rxn06728_c0lr: CMP N acetylneuraminate alpha N acetylneuraminyl 2 3 beta D galactoside alpha 2 8 N acetylneuraminyltransferase | alpha-N-Acetylneuraminyl-2,3-beta-D-galactosyl-R + CMP-N-acetylneuraminate <-> alpha-N-Acetylneuraminyl-2,8-alpha-N-acetylneuraminyl-2,3-beta-D- galactosyl-R + CMP + H+ | c0lr | 2.4.99.8 | fig|6666666.1104740.peg.124 | -
rxn08808_c0lr: Lysophospholipase L1 (2-acylglycerophosphoethanolamine, n-C18:0) (periplasm) | H2O + H+ + L-2-Lysophosphatidylethanolamine -> Glycerophosphoethanolamine + ocdca | c0lr | 3.1.1.5 | fig|6666666.1104740.peg.1607 | -
rxn03002_c0lr: S-Methyl-3-phospho-1-thio-D-glycerate phosphohydrolase | S-Methyl-3-phospho-1-thio-D-glycerate + H2O <-> S-Methyl-1-thio-D-glycerate + Phosphate + H+ | c0lr | 3.1.3.14 | fig|6666666.1104740.peg.1502 | -
rxn02391_c0lr: Lysolecithin 2,3-acylmutase | 3-Lysolecithin <-> 2-Lysolecithin | c0lr | 5.4.1.1 | fig|6666666.1104740.peg.989 or fig|6666666.1104740.peg.2071 | -
rxn08819_c0lr: Lysophospholipase L2 (2-acylglycerophosphotidate, n-C14:1) | 2-tetradec-7-enoyl-sn-glycerol 3-phosphate + H2O -> 2 H+ + Glycerol-3-phosphate + tetradecenoate | c0lr | 3.1.1.5 | fig|6666666.1104740.peg.1607 | -
rxn08294_c0lr: diacylglycerol kinase (n-C12:0) | 1,2-Diacyl-sn-glycerol didodecanoyl + ATP <-> ADP + 1,2-didodecanoyl-sn-glycerol 3-phosphate | c0lr | 2.7.1.107 | fig|6666666.1104740.peg.822 | -
rxn08306_c0lr: CDP-diacylglycerol synthetase (n-C12:0) | 1,2-didodecanoyl-sn-glycerol 3-phosphate + CTP <-> CDP-1,2-didodecanoylglycerol + PPi + H+ | c0lr | 2.7.7.41 | fig|6666666.1104740.peg.1240 | -
rxn09205_c0lr: Phosphatidylserine syntase (n-C12:0) | L-Serine + CDP-1,2-didodecanoylglycerol -> CMP + 2 H+ + phosphatidylserine didodecanoyl | c0lr | 2.7.8.8 | fig|6666666.1104740.peg.1845 | -
rxn09197_c0lr: Phosphatidylserine decarboxylase (n-C12:0) | phosphatidylserine didodecanoyl + 2 H+ <-> phosphatidylethanolamine didodecanoyl + CO2 | c0lr | 4.1.1.65 | fig|6666666.1104740.peg.1846 | -
rxn08620_c0lr: glucosyltransferase III (LPS core synthesis) | glucosyl-galactosyl-glucosyl-inner core oligosaccharide lipid A + UDP-glucose <-> glucosyl-glucosyl-galactosyl-glucosyl-inner core oligosaccharide lipid A + UDP | c0lr | - | fig|6666666.1104740.peg.352 | -
rxn00608_c0lr: 6 phospho beta D glucosyl 1 4 D glucose 6 phosphoglucohydrolase | cellobiose 6-phoshate + H2O -> D-Glucose + D-glucose-6-phosphate | c0lr | 3.2.1.86 | fig|6666666.1104740.peg.175 or fig|6666666.1104740.peg.407 or fig|6666666.1104740.peg.371 or fig|6666666.1104740.peg.1760 or fig|6666666.1104740.peg.175 or fig|6666666.1104740.peg.407 or fig|6666666.1104740.peg.371 or fig|6666666.1104740.peg.1760 | -
rxn05447_c0lr: 8-methyl-trans-non-2-enoyl-ACP:NAD+ oxidoreductase (A-specific) | 8-methyl-trans-non-2-enoyl-ACP + NADH + H+ -> 8-methyl-nonanoyl-ACP + NAD | c0lr | 1.3.1.0 | fig|6666666.1104740.peg.1453 | -
rxn05421_c0lr: 8-methyl-nonanoyl-ACP:malonyl-[acyl-carrier-protein] C-acyltransferase (decarboxylating) | Malonyl-acyl-carrierprotein- + 8-methyl-nonanoyl-ACP -> 10-methyl-3-oxo-undecanoyl-ACP + CO2 + ACP | c0lr | 2.3.1.0 | (fig|6666666.1104740.peg.1459) and (fig|6666666.1104740.peg.491 or fig|6666666.1104740.peg.1463) | -
rxn03409_c0lr: Undecaprenyl-diphospho-N-acetylmuramoyl-(N-acetylglucosamine)- | ATP + NH3 + Undecaprenyl-diphospho-N-acetylmuramoyl--N-acetylglucosamine-L-ala-D-glu-meso-2-6-diaminopimeloyl-D-ala-D-ala -> Undecaprenyl-diphospho-N-acetylmuramoyl-(N-acetylglucosamine)-L-alanyl-D-glutaminyl-meso-2,6-diaminopimeloyl-D-alanyl-D-alanine + ADP + Phosphate + H+ | c0lr | 6.3.1.2 | fig|6666666.1104740.peg.2209 | -
rxn10052_c0lr: adenylate kinase (Inorganic triphosphate) | AMP + Triphosphate <-> ADP + PPi | c0lr | - | fig|6666666.1104740.peg.1587 | -
rxn04133_c0lr: rxn04133 | H2O + 5-Hydroxyisourate -> CO2 + H+ + Allantoin | c0lr | - | unknown gene | -
rxn00231_c0lr: Acetamide amidohydrolase | Acetamide + H2O -> NH3 + Acetate | c0lr | 3.5.1.4 | fig|6666666.1104740.peg.418 | -
rxn09296_c0lr: hydrogen peroxide reductase (thioredoxin) | H2O2 + trdrd -> 2 H2O + trdox | c0lr | 1.11.1.- | fig|6666666.1104740.peg.1763 or fig|6666666.1104740.peg.1439 or fig|6666666.1104740.peg.1391 | -
rxn05464_c0lr: trans-Octodec-2-enoyl-ACP:NAD+ oxidoreductase (A-specific) | trans-Octodec-2-enoyl-ACP + NADH + H+ -> NAD + Octodecanoyl-ACP | c0lr | 1.3.1.0 | fig|6666666.1104740.peg.1453 | -
rxn10255_c0lr: isotetradecanoyl-Diacylglycerol kinase | 1,2-Diisotetradecanoyl-sn-glycerol + ATP <-> ADP + 1,2-diisotetradecanoyl-sn-glycerol 3-phosphate | c0lr | 2.7.1.107 | fig|6666666.1104740.peg.822 | -
rxn10222_c0lr: isotetradecanoyl-phosphatidate cytidylyltransferase | 1,2-diisotetradecanoyl-sn-glycerol 3-phosphate + CTP <-> PPi + H+ + CDP-1,2-diisotetradecanoylglycerol | c0lr | 2.7.7.41 | fig|6666666.1104740.peg.1240 | -
rxn10228_c0lr: isotetradecanoyl-CDPdiacylglycerol-serine O-phosphatidyltransferase | CDP-1,2-diisotetradecanoylglycerol + L-Serine -> Diisotetradecanoylphosphatidylserine + CMP + 2 H+ | c0lr | 2.7.8.8 | fig|6666666.1104740.peg.1845 | -
rxn10234_c0lr: isotetradecanoyl-phosphatidylserine decarboxylase | 2 H+ + Diisotetradecanoylphosphatidylserine <-> Diisotetradecanoylphosphatidylethanolamine + CO2 | c0lr | 4.1.1.65 | fig|6666666.1104740.peg.1846 | -
rxn08295_c0lr: diacylglycerol kinase (n-C14:0) | 1,2-Diacyl-sn-glycerol ditetradecanoyl + ATP <-> ADP + 1,2-ditetradecanoyl-sn-glycerol 3-phosphate | c0lr | 2.7.1.107 | fig|6666666.1104740.peg.822 | -
rxn08307_c0lr: CDP-diacylglycerol synthetase (n-C14:0) | 1,2-ditetradecanoyl-sn-glycerol 3-phosphate + CTP <-> PPi + H+ + CDP-1,2-ditetradecanoylglycerol | c0lr | 2.7.7.41 | fig|6666666.1104740.peg.1240 | -
rxn09206_c0lr: Phosphatidylserine syntase (n-C14:0) | CDP-1,2-ditetradecanoylglycerol + L-Serine -> phosphatidylserine ditetradecanoyl + CMP + 2 H+ | c0lr | 2.7.8.8 | fig|6666666.1104740.peg.1845 | -
rxn09198_c0lr: Phosphatidylserine decarboxylase (n-C14:0) | 2 H+ + phosphatidylserine ditetradecanoyl <-> phosphatidylethanolamine ditetradecanoyl + CO2 | c0lr | 4.1.1.65 | fig|6666666.1104740.peg.1846 | -
rxn00905_c0lr: 2 dehydropantoate formaldehyde lyase 3 methyl 2 oxobutanoate forming | 2-Dehydropantoate <-> Formaldehyde + 3-Methyl-2-oxobutanoate | c0lr | 2.1.2.11, 4.1.2.12 | fig|6666666.1104740.peg.1016 | -
rxn03618_c0lr: formaldehyde:NAD+ oxidoreductase (mycothiol-formylating) | Formaldehyde + Mycothiol + NAD <-> S-Formylmycothiol + NADH + H+ | c0lr | 1.2.1.-, 1.2.1.66 | fig|6666666.1104740.peg.1033 | -
rxn08298_c0lr: diacylglycerol kinase (n-C16:1) | 1,2-Diacyl-sn-glycerol dihexadec-9-enoyl + ATP <-> ADP + 1,2-dihexadec-9-enoyl-sn-glycerol 3-phosphate | c0lr | 2.7.1.107 | fig|6666666.1104740.peg.822 | -
rxn08310_c0lr: CDP-diacylglycerol synthetase (n-C16:1) | 1,2-dihexadec-9-enoyl-sn-glycerol 3-phosphate + CTP <-> PPi + H+ + CDP-1,2-dihexadec-9-enoylglycerol | c0lr | 2.7.7.41 | fig|6666666.1104740.peg.1240 | -
rxn09209_c0lr: Phosphatidylserine syntase (n-C16:1) | CDP-1,2-dihexadec-9-enoylglycerol + L-Serine -> phosphatidylserine dihexadec-9-enoyl + CMP + 2 H+ | c0lr | 2.7.8.8 | fig|6666666.1104740.peg.1845 | -
rxn09201_c0lr: Phosphatidylserine decarboxylase (n-C16:1) | 2 H+ + phosphatidylserine dihexadec-9-enoyl <-> phosphatidylethanolamine dihexadec-9enoyl + CO2 | c0lr | 4.1.1.65 | fig|6666666.1104740.peg.1846 | -
rxn10197_c0lr: TECA4S | H2O + 30 UDP-N-acetyl-D-galactosamine + 30 UDP-glucose -> tcam + 30 UDP + 30 UMP + 30 H+ | c0lr | - | unknown gene | -
rxn12224_c0lr: 2-octaprenyl-6-methoxyphenol hydroxylase | 2-Octaprenyl-6-methoxyphenol + O2 -> 2-Octaprenyl-6-methoxy-1,4-benzoquinone + H2O | c0lr | - | unknown gene | -
rxn03891_c0lr: trans-hexaprenyltranstransferase | all-trans-Hexaprenyl diphosphate + Isopentenyldiphosphate -> PPi + all-trans-Heptaprenyl diphosphate + H+ | c0lr | 2.5.1.-, 2.5.1.30 | unknown gene | -
rxn12008_c0lr: rxn12008 | all-trans-Heptaprenyl diphosphate + Isopentenyldiphosphate -> PPi + H+ + Farnesylfarnesylgeraniol | c0lr | 2.5.1.- | unknown gene | -
rxn12225_c0lr: 2-octaprenylphenol hydroxylase | 2 2-Octaprenylphenol + O2 -> 2 2-Octaprenyl-6-hydroxyphenol | c0lr | - | unknown gene | -
rxn00137_c0lr: Adenosine 3 5 bisphosphate 3 phosphohydrolase | Adenosine 3-5-bisphosphate + H2O -> Phosphate + AMP | c0lr | 3.1.3.7 | unknown gene | -
rxn10284_c0lr: anteisoheptadecanoyl-UDP-glucosyltransferase (monoglucosyl) | 1,2-Dianteisoheptadecanoyl-sn-glycerol + UDP-glucose -> Monoglucosyl-1,2 dianteisoheptadecanoylglycerol + UDP | c0lr | - | unknown gene | -
rxn10275_c0lr: anteisoheptadecanoyl-UDP-glucosyltransferase (diglucosyl) | Monoglucosyl-1,2 dianteisoheptadecanoylglycerol + UDP-glucose -> Diglucosyl-1,2 dianteisoheptadecanoylglycerol + UDP | c0lr | - | unknown gene | -
rxn10293_c0lr: anteisoheptadecanoyl-lipoteichoic acid synthesis (n=24), linked, unsubstituted | 24 CDPglycerol + Diglucosyl-1,2 dianteisoheptadecanoylglycerol -> 24 CMP + Anteisoheptadecanoyllipoteichoic acid (n=24), linked, unsubstituted + 24 H+ | c0lr | 2.7.8.12 | unknown gene | -
rxn10320_c0lr: anteisoheptadecanoyl-lipoteichoic acid synthesis (n=24), unlinked, D-alanine substituted | Anteisoheptadecanoyllipoteichoic acid (n=24), linked, unsubstituted + 24 ATP + 24 D-Alanine -> Anteisoheptadecanoyllipoteichoic acid (n=24), linked, D-alanine substituted + 24 PPi + 24 AMP + 48 H+ | c0lr | - | fig|6666666.1104740.peg.1780 | -
rxn10311_c0lr: anteisoheptadecanoyl-lipoteichoic acid synthesis (n=24), linked, N-acetylglucosamine substituted | Anteisoheptadecanoyllipoteichoic acid (n=24), linked, unsubstituted + 24 UDP-N-acetylglucosamine -> Anteisoheptadecanoyllipoteichoic acid (n=24), linked, N-acetyl-D-glucosamine + 24 UDP | c0lr | 2.7.8.- | unknown gene | -
rxn10302_c0lr: anteisoheptadecanoyl-lipoteichoic acid synthesis (n=24), linked, glucose substituted | 24 UDP-glucose + Anteisoheptadecanoyllipoteichoic acid (n=24), linked, unsubstituted -> Anteisoheptadecanoyllipoteichoic acid (n=24), linked, glucose substituted + 24 UDP | c0lr | 2.4.1.52 | unknown gene | -
rxn10283_c0lr: isoheptadecanoyl-UDP-glucosyltransferase (monoglucosyl) | 1,2-Diisoheptadecanoyl-sn-glycerol + UDP-glucose -> Monoglucosyl-1,2 diisoheptadecanoylglycerol + UDP | c0lr | - | unknown gene | -
rxn10274_c0lr: isoheptadecanoyl-UDP-glucosyltransferase (diglucosyl) | Monoglucosyl-1,2 diisoheptadecanoylglycerol + UDP-glucose -> Diglucosyl-1,2 diisoheptadecanoylglycerol + UDP | c0lr | - | unknown gene | -
rxn10292_c0lr: isoheptadecanoyl-lipoteichoic acid synthesis (n=24), linked, unsubstituted | Diglucosyl-1,2 diisoheptadecanoylglycerol + 24 CDPglycerol -> 24 H+ + Isoheptadecanoyllipoteichoic acid (n=24), linked, unsubstituted + 24 CMP | c0lr | 2.7.8.12 | unknown gene | -
rxn10319_c0lr: isoheptadecanoyl-lipoteichoic acid synthesis (n=24), unlinked, D-alanine substituted | Isoheptadecanoyllipoteichoic acid (n=24), linked, unsubstituted + 24 ATP + 24 D-Alanine -> Isoheptadecanoyllipoteichoic acid (n=24), linked, D-alanine substituted + 24 PPi + 24 AMP + 48 H+ | c0lr | - | fig|6666666.1104740.peg.1780 | -
rxn10310_c0lr: isoheptadecanoyl-lipoteichoic acid synthesis (n=24), linked, N-acetylglucosamine substituted | Isoheptadecanoyllipoteichoic acid (n=24), linked, unsubstituted + 24 UDP-N-acetylglucosamine -> Isoheptadecanoyllipoteichoic acid (n=24), linked, N-acetyl-D-glucosamine + 24 UDP | c0lr | 2.7.8.- | unknown gene | -
rxn10301_c0lr: isoheptadecanoyl-lipoteichoic acid synthesis (n=24), linked, glucose substituted | Isoheptadecanoyllipoteichoic acid (n=24), linked, unsubstituted + 24 UDP-glucose -> Isoheptadecanoyllipoteichoic acid (n=24), linked, glucose substituted + 24 UDP | c0lr | 2.4.1.52 | unknown gene | -
rxn10192_c0lr: CDP-glycerol:poly(glycerophosphate) glycerophosphotransferase | N-Acetyl-beta-D-mannosaminyl-1,4-N-acetyl-D- glucosaminyldiphosphoundecaprenol + 45 CDPglycerol -> Prenol-45n teichoic acid + 45 H+ + 45 CMP | c0lr | 2.7.8.12 | unknown gene | -
rxn10191_c0lr: D-alanine-poly(phosphoribitol) ligase | Prenol-45n teichoic acid + 45 ATP + 45 D-Alanine -> Prenol-45n teichoic acid-alanine substituted + 45 PPi + 45 AMP + 90 H+ | c0lr | 6.1.1.13 | (fig|6666666.1104740.peg.1782) and unknown gene and (fig|6666666.1104740.peg.1783) and (fig|6666666.1104740.peg.1780) | -
rxn10193_c0lr: Poly(glycerol-phosphate) alpha-glucosyltransferase | 45 UDP-glucose + Prenol-45n teichoic acid -> 45 UDP + Prenol-45n teichoic acid-glucose substituted | c0lr | 2.4.1.52 | unknown gene | -
rxn10282_c0lr: stearoyl-UDP-glucosyltransferase (monoglucosyl) | 1,2-Diacyl-sn-glycerol dioctadecanoyl + UDP-glucose -> Monoglucosyl-1,2 distearoylglycerol + UDP | c0lr | - | unknown gene | -
rxn10273_c0lr: stearoyl-UDP-glucosyltransferase (diglucosyl) | Monoglucosyl-1,2 distearoylglycerol + UDP-glucose -> Diglucosyl-1,2 distearoylglycerol + UDP | c0lr | - | unknown gene | -
rxn10291_c0lr: stearoyl-lipoteichoic acid synthesis (n=24), linked, unsubstituted | 24 CDPglycerol + Diglucosyl-1,2 distearoylglycerol -> 24 CMP + 24 H+ + Stearoyllipoteichoic acid (n=24), linked, unsubstituted | c0lr | 2.7.8.12 | unknown gene | -
rxn10318_c0lr: stearoyl-lipoteichoic acid synthesis (n=24), unlinked, D-alanine substituted | Stearoyllipoteichoic acid (n=24), linked, unsubstituted + 24 ATP + 24 D-Alanine -> Stearoyllipoteichoic acid (n=24), linked, D-alanine substituted + 24 PPi + 24 AMP + 48 H+ | c0lr | - | fig|6666666.1104740.peg.1780 | -
rxn10300_c0lr: stearoyl-lipoteichoic acid synthesis (n=24), linked, glucose substituted | 24 UDP-glucose + Stearoyllipoteichoic acid (n=24), linked, unsubstituted -> Stearoyllipoteichoic acid (n=24), linked, glucose substituted + 24 UDP | c0lr | 2.4.1.52 | unknown gene | -
rxn10309_c0lr: stearoyl-lipoteichoic acid synthesis (n=24), linked, N-acetylglucosamine substituted | Stearoyllipoteichoic acid (n=24), linked, unsubstituted + 24 UDP-N-acetylglucosamine -> Stearoyllipoteichoic acid (n=24), linked, N-acetyl-D-glucosamine + 24 UDP | c0lr | 2.7.8.- | unknown gene | -
EX_cpd00239_b: cpd00239[b] exchange | <-> H2S | extracellular space | - | - | -
rxn12193_c0lr: 3-isopropylmalate dehydratase | 2-Isopropylmalate <-> 3-Isopropylmalate | c0lr | 4.2.1.33 | - | -
rxn11245_c0lr: 3-isopropylmalate dehydrogenase | NAD + 3-Isopropylmalate -> NADH + CO2 + 4MOP | c0lr | 1.1.1.85 | - | -
rxn09180_c0lr: protoporphyrinogen oxidase (anaerobic) | 3 Fumarate + ProtoporphyrinogenIX <-> 3 Succinate + Protoporphyrin | c0lr | 1.3.3.4 | - | -
rxn_Endglu_c0lr: cellulosebreakdown1 | Cellulose + H2O -> Cellodextrin | extracellular space | - | celZ | -
rxn00953_c0bf: L-Serine hydro-lyase (adding homocysteine) | L-Serine + Homocysteine <-> Cystathionine + H2O | c0bf | 4.2.1.22 | fig|6666666.1032887.peg.730 or fig|6666666.1032887.peg.730 | -
rxn00950_c0bf: Cystathionine L-homocysteine-lyase (deaminating) | H2O + Cystathionine -> NH3 + Pyruvate + Homocysteine | c0bf | 4.4.1.8 | fig|6666666.1032887.peg.336 | -
rxn06672_c0bf: biotin-carboxyl-carrier-protein:carbon-dioxide ligase (ADP-forming) | H2CO3 + Holo-[carboxylase] + ATP <-> Carboxybiotin-carboxyl-carrier protein + ADP + Phosphate + H+ | c0bf | 6.3.4.14 | unknown gene and (fig|6666666.1032887.peg.2841 or fig|6666666.1032887.peg.4029) and unknown genes | -
rxn06673_c0bf: Acetyl-CoA:carbon-dioxide ligase (ADP-forming) | Acetyl-CoA + Carboxybiotin-carboxyl-carrier protein -> Malonyl-CoA + Holo-[carboxylase] | c0bf | 6.4.1.2 | (fig|6666666.1032887.peg.3211 or fig|6666666.1032887.peg.2334) and (fig|6666666.1032887.peg.3212 or fig|6666666.1032887.peg.2334) | -
rxn08615_c0bf: glycogen synthase (ADPGlc) | glycogen(n-1) + ADPglucose <-> Glycogen + ADP | c0bf | 2.4.1.21 | fig|6666666.1032887.peg.1284 | -
rxn05740_c0bf: 1 4 alpha glucan branching enzyme | Phosphate + Glycogen <-> Glucose-1-phosphate + glycogen(n-1) | c0bf | - | fig|6666666.1032887.peg.3114 or fig|6666666.1032887.peg.3501 | -
rxn06672_c0lr: biotin-carboxyl-carrier-protein:carbon-dioxide ligase (ADP-forming) | H2CO3 + Holo-[carboxylase] + ATP <-> Carboxybiotin-carboxyl-carrier protein + ADP + Phosphate + H+ | c0lr | 6.3.4.14 | (fig|6666666.1104740.peg.1222 or fig|6666666.1104740.peg.1225) and (fig|6666666.1104740.peg.1458) and unknown gene and (fig|6666666.1104740.peg.1456) | -
rxn06673_c0lr: Acetyl-CoA:carbon-dioxide ligase (ADP-forming) | Acetyl-CoA + Carboxybiotin-carboxyl-carrier protein -> Malonyl-CoA + Holo-[carboxylase] | c0lr | 6.4.1.2 | (fig|6666666.1104740.peg.1455) and (fig|6666666.1104740.peg.1454) | -
rxn08615_c0lr: glycogen synthase (ADPGlc) | glycogen(n-1) + ADPglucose <-> Glycogen + ADP | c0lr | 2.4.1.21 | fig|6666666.1104740.peg.980 | -
rxn05740_c0lr: 1 4 alpha glucan branching enzyme | Phosphate + Glycogen -> Glucose-1-phosphate + glycogen(n-1) | c0lr | - | fig|6666666.1104740.peg.979 | - Closed in the default model.
rxn08793_c0lr: L-Lactate dehydrogenase (menaquinone) | Menaquinone 8 + L-Lactate -> Menaquinol 8 + Pyruvate | c0lr | 1.1.2.3 | fig|6666666.1104740.peg.2034 or fig|6666666.1104740.peg.1623 | -
rxn13661_c0lr: S-adenosylmethione:2-demthylmenaquinone methyltransferase (menaquinone 7) | Menaquinone 7 + H+ + S-Adenosyl-homocysteine -> 2dmmq7 + S-Adenosyl-L-methionine | c0lr | - | unknown gene | -
rxn10094_c0lr: S-adenosylmethione:2-demethylmenaquinone methyltransferase | S-Adenosyl-L-methionine + 2-Demethylmenaquinone 8 -> S-Adenosyl-homocysteine + H+ + Menaquinone 8 | c0lr | - | unknown gene | -
rxn05267_c0lr: 1 4 dihydroxy 2 naphthoate octaprenyltransferase | 2dmmq7 + CO2 + H+ + NADH + PPi -> 1-4-Dihydroxy-2-naphthoate + all-trans-Heptaprenyl diphosphate + NAD | c0lr | - | unknown gene | -